Pyrimidine catabolism in Edwardsiella tarda DT
Subsystem of AGORA2 Edwardsiella tarda DT, a genome-scale metabolic model of Edwardsiella tarda DT, version 2.01. It holds 18 reactions and 22 genes.

reaction | equation | compartment | EC | gene rule | PMID
2DOHMC5DPT: ATP:2-deoxy-5-hydroxymethylcytidine-5-diphosphate phosphotransferase | 2-Deoxy-5-hydroxymethylcytidine-5-diphosphate + ATP <=> 2-Deoxy-5-hydroxymethylcytidine-5-triphosphate + ADP | cytosol | - | ndk | -
CSND: Cytosine Deaminase | cytosine + H2O + H+ => Ammonium + uracil | cytosol | 3.5.4.1 | (ETDT_RS08185 or WP_035604338.1) or WP_035606467.1 | -
PYNP2r: Pyrimidine-Nucleoside Phosphorylase (Uracil) | phosphate + Uridine <=> alpha-D-Ribose 1-phosphate + uracil | cytosol | 2.4.2.2, 2.4.2.3 | udp or WP_035602734.1 or ETDT_RS16915 | -
DCTPAH: dCTP aminohydrolase (dUMP-forming) | dCTP + 2 H2O => dUMP + Ammonium + Diphosphate | cytosol | - | ETDT_RS13705 or WP_035606502.1 | -
NTD1: 5-Nucleotidase (dUMP) | dUMP + H2O => Deoxyuridine + phosphate | cytosol | 3.1.3.5, 3.1.3.89 | ETDT_RS01240 or ETDT_RS07500 | -
DHPM1: Dihydropyrimidinase (5, 6-Dihydrouracil) | 5,6-dihydrouracil + H2O => N-carbamoyl-beta-alaninate + H+ | cytosol | 3.5.2.2 | WP_035605804.1 or ETDT_RS11930 | -
DUTPDP: DUTP Diphosphatase | dUTP + H2O => dUMP + H+ + Diphosphate | cytosol | 3.6.1.-, 3.6.1.23, 3.6.1.9 | (dut or ETDT_RS17290) or (WP_035602415.1 or WP_035607353.1 or ETDT_RS15955) | -
MCSNAH1r: 5-Methylcytosine aminohydrolase | 5-Methylcytosine + H2O + H+ => Ammonium + Thymine | cytosol | 3.5.4.1 | (WP_035604338.1 or ETDT_RS08185) or WP_035606467.1 | -
TMDPP: Thymidine Phosphorylase | phosphate + Thymidine <=> 2-Deoxy-D-ribose 1-phosphate + Thymine | cytosol | 2.4.2.2, 2.4.2.4 | ETDT_RS08750 or WP_005281690.1 | -
r0330: 5, 6-Dihydrothymine:NAD+ Oxidoreductase | H+ + NADH + Thymine => 5,6-dihydrothymine + NAD+ | cytosol | 1.3.1.1 | priC | -
DHPM2: Dihydropyrimidinase (Dihydrothymine) | 5,6-dihydrothymine + H2O => 3-Ureidoisobutyrate + H+ | cytosol | 3.5.2.2 | WP_035605804.1 or ETDT_RS11930 | -
NTD2: 5-Nucleotidase (UMP) | H2O + UMP => phosphate + Uridine | cytosol | 3.1.3.5 | ETDT_RS01240 | -
NTD3: 5-Nucleotidase (dCMP) | dCMP + H2O => Deoxycytidine + phosphate | cytosol | 3.1.3.5, 3.1.3.89 | ETDT_RS01240 | -
DCYTD: Deoxycytidine Deaminase | Deoxycytidine + H2O + H+ => Deoxyuridine + Ammonium | cytosol | 3.5.4.5 | (ETDT_RS13705 or WP_035606502.1) or ETDT_RS16300 | -
NTD4: 5-Nucleotidase (CMP) | CMP + H2O => Cytidine + phosphate | cytosol | 3.1.3.5, 3.1.3.91 | ETDT_RS01240 | -
CYTD: Cytidine Deaminase | Cytidine + H2O + H+ => Ammonium + Uridine | cytosol | 3.5.4.5 | (WP_035606502.1 or ETDT_RS13705) or ETDT_RS16300 | -
NTD5: 5-Nucleotidase (dTMP) | dTMP + H2O => phosphate + Thymidine | cytosol | 3.1.3.35, 3.1.3.5, 3.1.3.89 | ETDT_RS01240 | -
r0236: 5, 6-Dihydrouracil:NAD+ Oxidoreductase | 5,6-dihydrouracil + NAD+ => H+ + NADH + uracil | cytosol | 1.3.1.1 | priC | -